Pathway: Base excision repair - Lysobacter antibioticus 76
KEGG pathway lab03410
Organism: Lysobacter antibioticus 76 (Prokaryotes > Bacteria > other Gammaproteobacteria > Lysobacter)
Genes are placed on KEGG's reference pathway by orthology. The organism may not use every step.
Class: Genetic Information Processing > Replication and repair

## Genes
nth (LA76x_1965): endonuclease III [K10773; EC 3.2.2.-, 4.2.99.18]
ung (LA76x_0304): uracil-DNA glycosylase [K03648; EC 3.2.2.27]
mutY (LA76x_1781): A/G-specific adenine glycosylase [K03575; EC 3.2.2.31]
mutM (LA76x_0156): formamidopyrimidine-DNA glycosylase [K10563; EC 3.2.2.23, 4.2.99.18]
LA76x_3609: hhH-GPD superbase excision DNA repair family protein [K01247; EC 3.2.2.21]
LA76x_3818: alkA N-terminal domain protein [K13529; EC 3.2.2.21]
LA76x_1549: methyladenine glycosylase family protein [K01246; EC 3.2.2.20]
xth (LA76x_0220): exodeoxyribonuclease III [K01142; EC 3.1.11.2]
xth (LA76x_4627): exodeoxyribonuclease III [K01142; EC 3.1.11.2]
polA (LA76x_0279): DNA polymerase I family protein [K02335; EC 2.7.7.7]
recJ (LA76x_2853): single-stranded-DNA-specific exonuclease RecJ [K07462; EC 3.1.-.-]
ligA (LA76x_2465): DNA ligase, NAD-dependent [K01972; EC 6.5.1.2]
